Fatty acid synthesis in Salmonella enterica subsp enterica serovar Montevideo str 19N
Subsystem of AGORA2 Salmonella enterica subsp enterica serovar Montevideo str 19N, a genome-scale metabolic model of Salmonella enterica subsp enterica serovar Montevideo str 19N, version 2.01. It holds 131 reactions and 11 genes.

1. 2-methylpropionyl-ACPmalonyl-[acyl-carrier-protein] C-acyltransferase (decarboxylating), EC 2.3.1.41
   2-methylpropionyl-ACP,isobutyryl-ACP + H+ + Malonyl-[acyl-carrier protein] -> 4-methyl-3-oxo-pentanoyl-ACP + acyl carrier protein + CO2  (cytosol)
   Genes: SEEM19N_RS14890 and SEEM19N_RS14910

2. 4-methyl-3-oxo-pentanoyl-ACPNADP+ oxidoreductase, EC 1.1.1.100
   4-methyl-3-oxo-pentanoyl-ACP + H+ + NADPH <-> 4-methyl-3-hydroxy-pentanoyl-ACP + NADP+  (cytosol)
   Genes: SEEM19N_RS14900

3. 3-methylbutanoyl-ACPmalonyl-[acyl-carrier-protein] C-acyltransferase (decarboxylating), EC 2.3.1.41
   3-methylbutanoyl-ACP,isovaleryl-ACP + H+ + Malonyl-[acyl-carrier protein] -> 5-methyl-3-oxo-hexanoyl-ACP + acyl carrier protein + CO2  (cytosol)
   Genes: SEEM19N_RS14910 and SEEM19N_RS14890

4. 5-methyl-3-oxo-hexanoyl-ACPNADP+ oxidoreductase, EC 1.1.1.100
   5-methyl-3-oxo-hexanoyl-ACP + H+ + NADPH <-> 5-methyl-3-hydroxy-hexanoyl-ACP + NADP+  (cytosol)
   Genes: SEEM19N_RS14900

5. 5-methyl-3-hydroxy-hexanoyl-ACP hydro-lyase, EC 4.2.1.59
   5-methyl-3-hydroxy-hexanoyl-ACP -> 5-methyl-trans-hex-2-enoyl-ACP + H2O  (cytosol)

6. 5-methyl-trans-hex-2-enoyl-ACPNAD+ oxidoreductase (A-specific), EC 1.3.1.9
   5-methyl-trans-hex-2-enoyl-ACP + H+ + NADH -> 5-methyl-hexanoyl-ACP + NAD+  (cytosol)
   Genes: SEEM19N_RS01490

7. 5-methyl-hexanoyl-ACPmalonyl-[acyl-carrier-protein] C-acyltransferase (decarboxylating), EC 2.3.1.41
   5-methyl-hexanoyl-ACP + H+ + Malonyl-[acyl-carrier protein] -> 7-methyl-3-oxo-octanoyl-ACP + acyl carrier protein + CO2  (cytosol)
   Genes: SEEM19N_RS14910 and SEEM19N_RS14890

8. 7-methyl-3-oxo-octanoyl-ACPNADP+ oxidoreductase, EC 1.1.1.100
   7-methyl-3-oxo-octanoyl-ACP + H+ + NADPH <-> 7-methyl-3-hydroxy-octanoyl-ACP + NADP+  (cytosol)
   Genes: SEEM19N_RS14900

9. 7-methyl-3-hydroxy-octanoyl-ACP hydro-lyase, EC 4.2.1.59
   7-methyl-3-hydroxy-octanoyl-ACP -> 7-methyl-trans-oct-2-enoyl-ACP + H2O  (cytosol)

10. 7-methyl-trans-oct-2-enoyl-ACPNAD+ oxidoreductase (A-specific), EC 1.3.1.9
   7-methyl-trans-oct-2-enoyl-ACP + H+ + NADH -> 7-methyl-octanoyl-ACP + NAD+  (cytosol)
   Genes: SEEM19N_RS01490

11. 7-methyl-octanoyl-ACPmalonyl-[acyl-carrier-protein] C-acyltransferase (decarboxylating), EC 2.3.1.41
   7-methyl-octanoyl-ACP + H+ + Malonyl-[acyl-carrier protein] -> 9-methyl-3-oxo-decanoyl-ACP + acyl carrier protein + CO2  (cytosol)
   Genes: SEEM19N_RS14910 and SEEM19N_RS14890

12. 9-methyl-3-oxo-decanoyl-ACPNADP+ oxidoreductase, EC 1.1.1.100
   9-methyl-3-oxo-decanoyl-ACP + H+ + NADPH <-> 9-methyl-3-hydroxy-decanoyl-ACP + NADP+  (cytosol)
   Genes: SEEM19N_RS14900

13. 9-methyl-3-hydroxy-decanoyl-ACP hydro-lyase, EC 4.2.1.59
   9-methyl-3-hydroxy-decanoyl-ACP -> 9-methyl-trans-dec-2-enoyl-ACP + H2O  (cytosol)

14. 9-methyl-trans-dec-2-enoyl-ACPNAD+ oxidoreductase (A-specific), EC 1.3.1.9
   9-methyl-trans-dec-2-enoyl-ACP + H+ + NADH -> 9-methyl-decanoyl-ACP + NAD+  (cytosol)
   Genes: SEEM19N_RS01490

15. 9-methyl-decanoyl-ACPmalonyl-[acyl-carrier-protein] C-acyltransferase (decarboxylating), EC 2.3.1.41
   9-methyl-decanoyl-ACP + H+ + Malonyl-[acyl-carrier protein] -> 11-methyl-3-oxo-dodecanoyl-ACP + acyl carrier protein + CO2  (cytosol)
   Genes: SEEM19N_RS14890 and SEEM19N_RS14910

16. 11-methyl-3-oxo-dodecanoyl-ACPNADP+ oxidoreductase, EC 1.1.1.100
   11-methyl-3-oxo-dodecanoyl-ACP + H+ + NADPH <-> 11-methyl-3-hydroxy-dodecanoyl-ACP + NADP+  (cytosol)
   Genes: SEEM19N_RS14900

17. 11-methyl-3-hydroxy-dodecanoyl-ACP hydro-lyase, EC 4.2.1.59
   11-methyl-3-hydroxy-dodecanoyl-ACP -> 11-methyl-trans-dodec-2-enoyl-ACP + H2O  (cytosol)

18. 11-methyl-trans-dodec-2-enoyl-ACPNAD+ oxidoreductase (A-specific), EC 1.3.1.9
   11-methyl-trans-dodec-2-enoyl-ACP + H+ + NADH -> 11-methyl-dodecanoyl-ACP + NAD+  (cytosol)
   Genes: SEEM19N_RS01490

19. 11-methyl-dodecanoyl-ACPmalonyl-[acyl-carrier-protein] C-acyltransferase (decarboxylating), EC 2.3.1.41
   11-methyl-dodecanoyl-ACP + H+ + Malonyl-[acyl-carrier protein] -> 13-methyl-3-oxo-tetra-decanoyl-ACP + acyl carrier protein + CO2  (cytosol)
   Genes: SEEM19N_RS14910 and SEEM19N_RS14890

20. 13-methyl-3-oxo-tetra-decanoyl-ACPNADP+ oxidoreductase, EC 1.1.1.100
   13-methyl-3-oxo-tetra-decanoyl-ACP + H+ + NADPH <-> 13-methyl-3-hydroxy-tetra-decanoyl-ACP + NADP+  (cytosol)
   Genes: SEEM19N_RS14900

21. 13-methyl-3-hydroxy-tetra-decanoyl-ACP hydro-lyase, EC 4.2.1.59
   13-methyl-3-hydroxy-tetra-decanoyl-ACP -> 13-methyl-trans-tetra-dec-2-enoyl-ACP + H2O  (cytosol)

22. 13-methyl-trans-tetra-dec-2-enoyl-ACPNAD+ oxidoreductase (A-specific), EC 1.3.1.9
   13-methyl-trans-tetra-dec-2-enoyl-ACP + H+ + NADH -> 13-methyl-tetra-decanoyl-ACP + NAD+  (cytosol)
   Genes: SEEM19N_RS01490

23. 13-methyl-tetra-decanoyl-ACPmalonyl-[acyl-carrier-protein] C-acyltransferase (decarboxylating), EC 2.3.1.41
   13-methyl-tetra-decanoyl-ACP + H+ + Malonyl-[acyl-carrier protein] -> 15-methyl-3-oxo-hexa-decanoyl-ACP + acyl carrier protein + CO2  (cytosol)
   Genes: SEEM19N_RS14910 and SEEM19N_RS14890

24. 15-methyl-3-oxo-hexa-decanoyl-ACPNADP+ oxidoreductase, EC 1.1.1.100
   15-methyl-3-oxo-hexa-decanoyl-ACP + H+ + NADPH <-> 15-methyl-3-hydroxy-hexa-decanoyl-ACP + NADP+  (cytosol)
   Genes: SEEM19N_RS14900

25. 15-methyl-3-hydroxy-hexa-decanoyl-ACP hydro-lyase, EC 4.2.1.59
   15-methyl-3-hydroxy-hexa-decanoyl-ACP -> 15-methyl-trans-hexa-dec-2-enoyl-ACP + H2O  (cytosol)

26. 15-methyl-trans-hexa-dec-2-enoyl-ACPNAD+ oxidoreductase (A-specific), EC 1.3.1.9
   15-methyl-trans-hexa-dec-2-enoyl-ACP + H+ + NADH -> 15-methyl-hexa-decanoyl-ACP + NAD+  (cytosol)
   Genes: SEEM19N_RS01490

27. 4-methyl-3-oxo-hexanoyl-ACPmalonyl-[acyl-carrier-protein] C-acyltransferase (decarboxylating), EC 2.3.1.41
   2-methylbutanoyl-ACP,2-methylbutyryl-ACP + H+ + Malonyl-[acyl-carrier protein] -> 4-methyl-3-oxo-hexanoyl-ACP + acyl carrier protein + CO2  (cytosol)
   Genes: SEEM19N_RS14890 and SEEM19N_RS14910

28. 4-methyl-3-oxo-hexanoyl-ACPNADP+ oxidoreductase, EC 1.1.1.100
   4-methyl-3-oxo-hexanoyl-ACP + H+ + NADPH <-> 4-methyl-3-hydroxy-hexanoyl-ACP + NADP+  (cytosol)
   Genes: SEEM19N_RS14900

29. 4-methyl-3-hydroxy-hexanoyl-ACP hydro-lyase, EC 4.2.1.59
   4-methyl-3-hydroxy-hexanoyl-ACP -> 4-methyl-trans-hex-2-enoyl-ACP + H2O  (cytosol)

30. 4-methyl-trans-hex-2-enoyl-ACPNAD+ oxidoreductase (A-specific), EC 1.3.1.9
   4-methyl-trans-hex-2-enoyl-ACP + H+ + NADH -> 4-methyl-hexanoyl-ACP + NAD+  (cytosol)
   Genes: SEEM19N_RS01490

31. 4-methyl-hexanoyl-ACPmalonyl-[acyl-carrier-protein] C-acyltransferase (decarboxylating), EC 2.3.1.41
   4-methyl-hexanoyl-ACP + H+ + Malonyl-[acyl-carrier protein] -> 6-methyl-3-oxo-octanoyl-ACP + acyl carrier protein + CO2  (cytosol)
   Genes: SEEM19N_RS14890 and SEEM19N_RS14910

32. 6-methyl-3-oxo-octanoyl-ACPNADP+ oxidoreductase, EC 1.1.1.100
   6-methyl-3-oxo-octanoyl-ACP + H+ + NADPH <-> 6-methyl-3-hydroxy-octanoyl-ACP + NADP+  (cytosol)
   Genes: SEEM19N_RS14900

33. 6-methyl-3-hydroxy-octanoyl-ACP hydro-lyase, EC 4.2.1.59
   6-methyl-3-hydroxy-octanoyl-ACP -> 6-methyl-trans-oct-2-enoyl-ACP + H2O  (cytosol)

34. 6-methyl-trans-oct-2-enoyl-ACPNAD+ oxidoreductase (A-specific), EC 1.3.1.9
   6-methyl-trans-oct-2-enoyl-ACP + H+ + NADH -> 6-methyl-octanoyl-ACP + NAD+  (cytosol)
   Genes: SEEM19N_RS01490

35. 6-methyl-octanoyl-ACPmalonyl-[acyl-carrier-protein] C-acyltransferase (decarboxylating), EC 2.3.1.41
   6-methyl-octanoyl-ACP + H+ + Malonyl-[acyl-carrier protein] -> 8-methyl-3-oxo-decanoyl-ACP + acyl carrier protein + CO2  (cytosol)
   Genes: SEEM19N_RS14910 and SEEM19N_RS14890

36. 8-methyl-3-oxo-decanoyl-ACPNADP+ oxidoreductase, EC 1.1.1.100
   8-methyl-3-oxo-decanoyl-ACP + H+ + NADPH <-> 8-methyl-3-hydroxy-decanoyl-ACP + NADP+  (cytosol)
   Genes: SEEM19N_RS14900

37. 8-methyl-3-hydroxy-decanoyl-ACP hydro-lyase, EC 4.2.1.59
   8-methyl-3-hydroxy-decanoyl-ACP -> 8-methyl-trans-dec-2-enoyl-ACP + H2O  (cytosol)

38. 8-methyl-trans-dec-2-enoyl-ACPNAD+ oxidoreductase (A-specific), EC 1.3.1.9
   8-methyl-trans-dec-2-enoyl-ACP + H+ + NADH -> 8-methyl-decanoyl-ACP + NAD+  (cytosol)
   Genes: SEEM19N_RS01490

39. 8-methyl-decanoyl-ACPmalonyl-[acyl-carrier-protein] C-acyltransferase (decarboxylating), EC 2.3.1.41
   8-methyl-decanoyl-ACP + H+ + Malonyl-[acyl-carrier protein] -> 10-methyl-3-oxo-dodecanoyl-ACP + acyl carrier protein + CO2  (cytosol)
   Genes: SEEM19N_RS14890 and SEEM19N_RS14910

40. 10-methyl-3-oxo-dodecanoyl-ACPNADP+ oxidoreductase, EC 1.1.1.100
   10-methyl-3-oxo-dodecanoyl-ACP + H+ + NADPH <-> 10-methyl-3-hydroxy-dodecanoyl-ACP + NADP+  (cytosol)
   Genes: SEEM19N_RS14900

41. 10-methyl-3-hydroxy-dodecanoyl-ACP hydro-lyase, EC 4.2.1.59
   10-methyl-3-hydroxy-dodecanoyl-ACP -> 10-methyl-trans-dodec-2-enoyl-ACP + H2O  (cytosol)

42. 10-methyl-trans-dodec-2-enoyl-ACPNAD+ oxidoreductase (A-specific), EC 1.3.1.9
   10-methyl-trans-dodec-2-enoyl-ACP + H+ + NADH -> 10-methyl-dodecanoyl-ACP + NAD+  (cytosol)
   Genes: SEEM19N_RS01490

43. 10-methyl-dodecanoyl-ACPmalonyl-[acyl-carrier-protein] C-acyltransferase (decarboxylating), EC 2.3.1.41
   10-methyl-dodecanoyl-ACP + H+ + Malonyl-[acyl-carrier protein] -> 12-methyl-3-oxo-tetra-decanoyl-ACP + acyl carrier protein + CO2  (cytosol)
   Genes: SEEM19N_RS14910 and SEEM19N_RS14890

44. 12-methyl-3-oxo-tetra-decanoyl-ACPNADP+ oxidoreductase, EC 1.1.1.100
   12-methyl-3-oxo-tetra-decanoyl-ACP + H+ + NADPH <-> 12-methyl-3-hydroxy-tetra-decanoyl-ACP + NADP+  (cytosol)
   Genes: SEEM19N_RS14900

45. 12-methyl-3-hydroxy-tetra-decanoyl-ACP hydro-lyase, EC 4.2.1.59
   12-methyl-3-hydroxy-tetra-decanoyl-ACP -> 12-methyl-trans-tetra-dec-2-enoyl-ACP + H2O  (cytosol)

46. 12-methyl-trans-tetra-dec-2-enoyl-ACPNAD+ oxidoreductase (A-specific), EC 1.3.1.9
   12-methyl-trans-tetra-dec-2-enoyl-ACP + H+ + NADH -> 12-methyl-tetra-decanoyl-ACP + NAD+  (cytosol)
   Genes: SEEM19N_RS01490

47. 12-methyl-tetra-decanoyl-ACPmalonyl-[acyl-carrier-protein] C-acyltransferase (decarboxylating), EC 2.3.1.41
   12-methyl-tetra-decanoyl-ACP + H+ + Malonyl-[acyl-carrier protein] -> 14-methyl-3-oxo-hexa-decanoyl-ACP + acyl carrier protein + CO2  (cytosol)
   Genes: SEEM19N_RS14910 and SEEM19N_RS14890

48. 14-methyl-3-oxo-hexa-decanoyl-ACPNADP+ oxidoreductase, EC 1.1.1.100
   14-methyl-3-oxo-hexa-decanoyl-ACP + H+ + NADPH <-> 14-methyl-3-hydroxy-hexa-decanoyl-ACP + NADP+  (cytosol)
   Genes: SEEM19N_RS14900

49. 14-methyl-3-hydroxy-hexa-decanoyl-ACP hydro-lyase, EC 4.2.1.59
   14-methyl-3-hydroxy-hexa-decanoyl-ACP -> 14-methyl-trans-hexa-dec-2-enoyl-ACP + H2O  (cytosol)

50. 14-methyl-trans-hexa-dec-2-enoyl-ACPNAD+ oxidoreductase (A-specific), EC 1.3.1.9
   14-methyl-trans-hexa-dec-2-enoyl-ACP + H+ + NADH -> 14-methyl-hexa-decanoyl-ACP + NAD+  (cytosol)
   Genes: SEEM19N_RS01490

51. 10-methyl-trans-undec-2-enoyl-ACPNAD+ oxidoreductase (A-specific), EC 1.3.1.9
   10-methyl-trans-undec-2-enoyl-ACP + H+ + NADH -> 10-methyl-undecanoyl-ACP + NAD+  (cytosol)
   Genes: SEEM19N_RS01490

52. 10-methyl-undecanoyl-ACPmalonyl-[acyl-carrier-protein] C-acyltransferase (decarboxylating), EC 2.3.1.41
   10-methyl-undecanoyl-ACP + H+ + Malonyl-[acyl-carrier protein] -> 12-methyl-3-oxo-tridecanoyl-ACP + acyl carrier protein + CO2  (cytosol)
   Genes: SEEM19N_RS14910 and SEEM19N_RS14890

53. 12-methyl-3-oxo-tridecanoyl-ACPNADP+ oxidoreductase, EC 1.1.1.100
   12-methyl-3-oxo-tridecanoyl-ACP + H+ + NADPH <-> 12-methyl-3-hydroxy-tridecanoyl-ACP + NADP+  (cytosol)
   Genes: SEEM19N_RS14900

54. 12-methyl-trans-tridec-2-enoyl-ACPNAD+ oxidoreductase (A-specific), EC 1.3.1.9
   12-methyl-trans-tridec-2-enoyl-ACP + H+ + NADH -> 12-methyl-tridecanoyl-ACP + NAD+  (cytosol)
   Genes: SEEM19N_RS01490

55. 12-methyl-tridecanoyl-ACPmalonyl-[acyl-carrier-protein] C-acyltransferase (decarboxylating), EC 2.3.1.41
   12-methyl-tridecanoyl-ACP + H+ + Malonyl-[acyl-carrier protein] -> 14-methyl-3-oxo-pentadecanoyl-ACP + acyl carrier protein + CO2  (cytosol)
   Genes: SEEM19N_RS14890 and SEEM19N_RS14910

56. 14-methyl-3-oxo-pentadecanoyl-ACPNADP+ oxidoreductase, EC 1.1.1.100
   14-methyl-3-oxo-pentadecanoyl-ACP + H+ + NADPH <-> 14-methyl-3-hydroxy-pentadecanoyl-ACP + NADP+  (cytosol)
   Genes: SEEM19N_RS14900

57. 14-methyl-trans-pentadec-2-enoyl-ACPNAD+ oxidoreductase (A-specific), EC 1.3.1.9
   14-methyl-trans-pentadec-2-enoyl-ACP + H+ + NADH -> 14-methyl-pentadecanoyl-ACP + NAD+  (cytosol)
   Genes: SEEM19N_RS01490

58. 4-methyl-trans-pent-2-enoyl-ACPNAD+ oxidoreductase (A-specific), EC 1.3.1.9
   4-methyl-trans-pent-2-enoyl-ACP + H+ + NADH -> 4-methyl-pentanoyl-ACP + NAD+  (cytosol)
   Genes: SEEM19N_RS01490

59. 4-methyl-pentanoyl-ACPmalonyl-[acyl-carrier-protein] C-acyltransferase (decarboxylating), EC 2.3.1.41
   4-methyl-pentanoyl-ACP + H+ + Malonyl-[acyl-carrier protein] -> 6-methyl-3-oxo-heptanoyl-ACP + acyl carrier protein + CO2  (cytosol)
   Genes: SEEM19N_RS14910 and SEEM19N_RS14890

60. 6-methyl-3-oxo-heptanoyl-ACPNADP+ oxidoreductase, EC 1.1.1.100
   6-methyl-3-oxo-heptanoyl-ACP + H+ + NADPH <-> 6-methyl-3-hydroxy-heptanoyl-ACP + NADP+  (cytosol)
   Genes: SEEM19N_RS14900

61. 6-methyl-trans-hept-2-enoyl-ACPNAD+ oxidoreductase (A-specific), EC 1.3.1.9
   6-methyl-trans-hept-2-enoyl-ACP + H+ + NADH -> 6-methyl-heptanoyl-ACP + NAD+  (cytosol)
   Genes: SEEM19N_RS01490

62. 6-methyl-heptanoyl-ACPmalonyl-[acyl-carrier-protein] C-acyltransferase (decarboxylating), EC 2.3.1.41
   6-methyl-heptanoyl-ACP + H+ + Malonyl-[acyl-carrier protein] -> 8-methyl-3-oxo-nonanoyl-ACP + acyl carrier protein + CO2  (cytosol)
   Genes: SEEM19N_RS14890 and SEEM19N_RS14910

63. 8-methyl-3-oxo-nonanoyl-ACPNADP+ oxidoreductase, EC 1.1.1.100
   8-methyl-3-oxo-nonanoyl-ACP + H+ + NADPH <-> 8-methyl-3-hydroxy-nonanoyl-ACP + NADP+  (cytosol)
   Genes: SEEM19N_RS14900

64. 8-methyl-trans-non-2-enoyl-ACPNAD+ oxidoreductase (A-specific), EC 1.3.1.9
   8-methyl-trans-non-2-enoyl-ACP + H+ + NADH -> 8-methyl-nonanoyl-ACP + NAD+  (cytosol)
   Genes: SEEM19N_RS01490

65. 8-methyl-nonanoyl-ACPmalonyl-[acyl-carrier-protein] C-acyltransferase (decarboxylating), EC 2.3.1.41
   8-methyl-nonanoyl-ACP + H+ + Malonyl-[acyl-carrier protein] -> 10-methyl-3-oxo-undecanoyl-ACP + acyl carrier protein + CO2  (cytosol)
   Genes: SEEM19N_RS14890 and SEEM19N_RS14910

66. 10-methyl-3-oxo-undecanoyl-ACPNADP+ oxidoreductase, EC 1.1.1.100
   10-methyl-3-oxo-undecanoyl-ACP + H+ + NADPH <-> 10-methyl-3-hydroxy-undecanoyl-ACP + NADP+  (cytosol)
   Genes: SEEM19N_RS14900

67. 3-hydroxyacyl-CoA dehydratase (3-hydroxyisobutyryl-CoA), EC 4.2.1.17
   2-Methylprop-2-enoyl-CoA + H2O -> (S)-3-Hydroxyisobutyryl-CoA  (cytosol)
   Genes: SEEM19N_RS11045 or SEEM19N_RS20515

68. 2-Methylprop-2-enoyl-CoA (2-Methylbut-2-enoyl-CoA), EC 4.2.1.17
   2-methylcrotonoyl-CoA(4-) + H2O <-> (2S,3S)-3-hydroxy-2-methylbutanoyl-CoA(4-)  (cytosol)
   Genes: SEEM19N_RS20515 or SEEM19N_RS11045

69. 3-hydroxyacyl-CoA dehydrogenase (2-Methylacetoacetyl-CoA), EC 1.1.1.35
   (2S,3S)-3-hydroxy-2-methylbutanoyl-CoA(4-) + NAD+ <-> 2-methylacetoacetyl-CoA(4-) + H+ + NADH  (cytosol)
   Genes: (unknown gene and (SEEM19N_RS11045 or SEEM19N_RS20515)) or (SEEM19N_RS20515 or SEEM19N_RS11045)

70. Fatty-Acid- Coenzyme A Ligase (Tetradecanoate), EC 6.2.1.3
   ATP + CoA + tetradecanoate (n-C14:0) -> AMP + Diphosphate + Tetradecanoyl-CoA (n-C14:0CoA)  (cytosol)
   Genes: WP_000758418.1 or SEEM19N_RS03805

71. C160 Fatty Acid Activation, EC 6.2.1.3
   ATP + CoA + Hexadecanoate (n-C16:0) -> AMP + Palmitoyl-CoA (n-C16:0CoA) + Diphosphate  (cytosol)
   Genes: WP_000758418.1 or SEEM19N_RS03805

72. Fatty-Acid- Coenzyme A Ligase (Hexadecenoate)
   ATP + CoA + Hexadecenoate (n-C16:1) <-> AMP + Hexadecenoyl-CoA (n-C16:1CoA) + Diphosphate  (cytosol)
   Genes: SEEM19N_RS03805 or WP_000758418.1

73. C180 Fatty Acid Activation, EC 6.2.1.3
   ATP + CoA + octadecanoate (n-C18:0) -> AMP + Diphosphate + Stearoyl-CoA (n-C18:0CoA)  (cytosol)
   Genes: SEEM19N_RS03805 or WP_000758418.1

74. C181 Fatty Acid Activation, EC 6.2.1.3
   ATP + CoA + octadecenoate (n-C18:1) -> AMP + Octadecenoyl-CoA (n-C18:1CoA) + Diphosphate  (cytosol)
   Genes: SEEM19N_RS03805 or WP_000758418.1

75. fatty-acid--CoA ligase (ANTEISO15), EC 6.2.1.3
   ATP + CoA + Fatty acid (Anteiso-C15:0) <-> fa4coa,Anteiso-C15:0 CoA Anteisopentadecanoyl-CoA + AMP + Diphosphate  (cytosol)
   Genes: SEEM19N_RS03805 or WP_000758418.1

76. fatty-acid--CoA ligase (ANTEISO17), EC 6.2.1.3
   ATP + CoA + Fatty acid (Anteiso-C17:0) <-> fa12coa,Anteiso-C17:0 CoA Anteisoheptadecanoyl-CoA + AMP + Diphosphate  (cytosol)
   Genes: SEEM19N_RS03805 or WP_000758418.1

77. fatty-acid--CoA ligase (ISO14), EC 6.2.1.3
   ATP + CoA + Fatty acid (Iso-C14:0) <-> AMP + fa1coa,Iso-C14:0 CoA Isotetradecanoyl-CoA + Diphosphate  (cytosol)
   Genes: WP_000758418.1 or SEEM19N_RS03805

78. fatty-acid--CoA ligase (ISO15), EC 6.2.1.3
   ATP + CoA + Fatty acid (Iso-C15:0) <-> AMP + fa3coa,Iso-C15:0 CoA Isopentadecanoyl-CoA + Diphosphate  (cytosol)
   Genes: WP_000758418.1 or SEEM19N_RS03805

79. fatty-acid--CoA ligase (ISO16), EC 6.2.1.3
   ATP + CoA + Fatty acid (iso-C16:0) <-> AMP + fa6coa,Iso-C16:0 CoA Isohexadecanoyl-CoA + Diphosphate  (cytosol)
   Genes: WP_000758418.1 or SEEM19N_RS03805

80. fatty-acid--CoA ligase (ISO17), EC 6.2.1.3
   ATP + CoA + Fatty acid (Iso-C17:0) <-> AMP + fa11coa, Iso-C17:0 CoA Isoheptadecanoyl-CoA + Diphosphate  (cytosol)
   Genes: SEEM19N_RS03805 or WP_000758418.1

81. 3-hydroxyacyl-CoA dehydrogenase (acetoacetyl-CoA), EC 1.1.1.35
   Acetoacetyl-CoA + H+ + NADH <-> (S)-3-hydroxybutanoyl-CoA(4-) + NAD+  (cytosol)
   Genes: (unknown gene and (SEEM19N_RS20515 or SEEM19N_RS11045)) or (SEEM19N_RS11045 or SEEM19N_RS20515)

82. 3-hydroxyacyl-CoA dehydratase (3-hydroxybutanoyl-CoA), EC 4.2.1.17
   (S)-3-hydroxybutanoyl-CoA(4-) <-> crotonoyl-CoA(4-) + H2O  (cytosol)
   Genes: SEEM19N_RS11045 or SEEM19N_RS20515

83. 3-hydroxyacyl-CoA dehydrogenase (3-oxohexanoyl-CoA), EC 1.1.1.35
   3-Oxohexanoyl-CoA + H+ + NADH <-> (S)-3-Hydroxyhexanoyl-CoA + NAD+  (cytosol)
   Genes: ((SEEM19N_RS11045 or SEEM19N_RS20515) and unknown gene) or (SEEM19N_RS20515 or SEEM19N_RS11045)

84. 3-hydroxyacyl-CoA dehydrogenase (3-oxooctanoyl-CoA), EC 1.1.1.35
   3-Oxooctanoyl-CoA + H+ + NADH <-> (S)-3-Hydroxyoctanoyl-CoA + NAD+  (cytosol)
   Genes: ((SEEM19N_RS20515 or SEEM19N_RS11045) and unknown gene) or (SEEM19N_RS20515 or SEEM19N_RS11045)

85. 3-hydroxyacyl-CoA dehydratase (3-hydroxyoctanoyl-CoA), EC 4.2.1.17
   (S)-3-Hydroxyoctanoyl-CoA <-> H2O + trans-Oct-2-enoyl-CoA  (cytosol)
   Genes: SEEM19N_RS20515 or SEEM19N_RS11045

86. 3-hydroxyacyl-CoA dehydrogenase (3-oxodecanoyl-CoA), EC 1.1.1.35
   3-Oxodecanoyl-CoA + H+ + NADH <-> (S)-3-Hydroxydecanoyl-CoA + NAD+  (cytosol)
   Genes: ((SEEM19N_RS11045 or SEEM19N_RS20515) and unknown gene) or (SEEM19N_RS11045 or SEEM19N_RS20515)

87. 3-hydroxyacyl-CoA dehydratase (3-hydroxydecanoyl-CoA), EC 4.2.1.17
   (S)-3-Hydroxydecanoyl-CoA <-> trans-Dec-2-enoyl-CoA + H2O  (cytosol)
   Genes: SEEM19N_RS20515 or SEEM19N_RS11045

88. 3-hydroxyacyl-CoA dehydrogenase (3-oxododecanoyl-CoA), EC 1.1.1.35
   3-Oxododecanoyl-CoA + H+ + NADH <-> (S)-3-Hydroxydodecanoyl-CoA + NAD+  (cytosol)
   Genes: ((SEEM19N_RS20515 or SEEM19N_RS11045) and unknown gene) or (SEEM19N_RS20515 or SEEM19N_RS11045)

89. 3-hydroxyacyl-CoA dehydratase (3-hydroxydodecanoyl-CoA), EC 4.2.1.17
   (S)-3-Hydroxydodecanoyl-CoA <-> trans-Dodec-2-enoyl-CoA + H2O  (cytosol)
   Genes: SEEM19N_RS20515 or SEEM19N_RS11045

90. 3-hydroxyacyl-CoA dehydrogenase (3-oxotetradecanoyl-CoA), EC 1.1.1.35
   3-Oxotetradecanoyl-CoA + H+ + NADH <-> (S)-3-Hydroxytetradecanoyl-CoA + NAD+  (cytosol)
   Genes: (unknown gene and (SEEM19N_RS20515 or SEEM19N_RS11045)) or (SEEM19N_RS20515 or SEEM19N_RS11045)

91. 3-hydroxyacyl-CoA dehydratase (3-hydroxytetradecanoyl-CoA), EC 4.2.1.17
   (S)-3-Hydroxytetradecanoyl-CoA <-> H2O + trans-Tetradec-2-enoyl-CoA  (cytosol)
   Genes: SEEM19N_RS11045 or SEEM19N_RS20515

92. 3-hydroxyacyl-CoA dehydrogenase (3-oxohexadecanoyl-CoA), EC 1.1.1.35
   3-oxopalmitoyl-CoA(4-) + H+ + NADH <-> (S)-3-Hydroxyhexadecanoyl-CoA + NAD+  (cytosol)
   Genes: ((SEEM19N_RS20515 or SEEM19N_RS11045) and unknown gene) or (SEEM19N_RS20515 or SEEM19N_RS11045)

93. 3-hydroxyacyl-CoA dehydratase (3-hydroxyhexadecanoyl-CoA), EC 4.2.1.17
   (S)-3-Hydroxyhexadecanoyl-CoA <-> H2O + trans-Hexadec-2-enoyl-CoA  (cytosol)
   Genes: SEEM19N_RS20515 or SEEM19N_RS11045

94. 3-hydroxyadipyl-CoA dehydrogenase (NADH), EC 1.1.1.35
   (3S)-3-Hydroxyadipyl-CoA + NAD+ -> H+ + NADH + 3-Oxoadipyl-CoA  (cytosol)
   Genes: ((SEEM19N_RS11045 or SEEM19N_RS20515) and unknown gene) or (SEEM19N_RS11045 or SEEM19N_RS20515)

95. beta-ketoacyl-ACP synthase, EC 2.3.1.41
   Acetyl-ACP + H+ + Malonyl-[acyl-carrier protein] -> acyl carrier protein + Acetoacetyl-ACP + CO2  (cytosol)
   Genes: (SEEM19N_RS14910 and SEEM19N_RS14890) or SEEM19N_RS11095

96. 3-oxoacyl-[acyl-carrier-protein] reductase (n-C4:0), EC 1.1.1.100
   Acetoacetyl-ACP + H+ + NADPH <-> (3R)-3-Hydroxyacyl-[acyl-carrier protein] + NADP+  (cytosol)
   Genes: SEEM19N_RS14900

97. 3-hydroxyacyl-[acyl-carrier-protein] dehydratase (n-C4:0), EC 4.2.1.59
   (3R)-3-Hydroxyacyl-[acyl-carrier protein] -> But-2-enoyl-[acyl-carrier protein] + H2O  (cytosol)

98. enoyl-[acyl-carrier-protein] reductase (NADH) (n-C4:0), EC 1.3.1.9
   But-2-enoyl-[acyl-carrier protein] + H+ + NADH -> Butyryl-ACP (n-C4:0ACP) + NAD+  (cytosol)
   Genes: SEEM19N_RS01490

99. 3-oxoacyl-[acyl-carrier-protein] synthase (n-C6:0), EC 2.3.1.41
   Butyryl-ACP (n-C4:0ACP) + H+ + Malonyl-[acyl-carrier protein] -> 3-Oxohexanoyl-[acyl-carrier protein] + acyl carrier protein + CO2  (cytosol)
   Genes: (SEEM19N_RS14910 and SEEM19N_RS14890) or SEEM19N_RS11095

100. 3-oxoacyl-[acyl-carrier-protein] reductase (n-C6:0), EC 1.1.1.100
   3-Oxohexanoyl-[acyl-carrier protein] + H+ + NADPH <-> (R)-3-Hydroxyhexanoyl-[acyl-carrier protein] + NADP+  (cytosol)
   Genes: SEEM19N_RS14900

101. 3-hydroxyacyl-[acyl-carrier-protein] dehydratase (n-C6:0), EC 4.2.1.59
   (R)-3-Hydroxyhexanoyl-[acyl-carrier protein] -> H2O + trans-Hex-2-enoyl-[acyl-carrier protein]  (cytosol)

102. enoyl-[acyl-carrier-protein] reductase (NADH) (n-C6:0), EC 1.3.1.9
   H+ + NADH + trans-Hex-2-enoyl-[acyl-carrier protein] -> Hexanoyl-ACP (n-C6:0ACP) + NAD+  (cytosol)
   Genes: SEEM19N_RS01490

103. 3-oxoacyl-[acyl-carrier-protein] synthase (n-C8:0), EC 2.3.1.41
   H+ + Hexanoyl-ACP (n-C6:0ACP) + Malonyl-[acyl-carrier protein] -> 3-Oxooctanoyl-[acyl-carrier protein] + acyl carrier protein + CO2  (cytosol)
   Genes: (SEEM19N_RS14910 and SEEM19N_RS14890) or SEEM19N_RS11095

104. 3-oxoacyl-[acyl-carrier-protein] reductase (n-C8:0), EC 1.1.1.100
   3-Oxooctanoyl-[acyl-carrier protein] + H+ + NADPH <-> (R)-3-Hydroxyoctanoyl-[acyl-carrier protein] + NADP+  (cytosol)
   Genes: SEEM19N_RS14900

105. 3-hydroxyacyl-[acyl-carrier-protein] dehydratase (n-C8:0), EC 4.2.1.59
   (R)-3-Hydroxyoctanoyl-[acyl-carrier protein] -> H2O + trans-Oct-2-enoyl-[acyl-carrier protein]  (cytosol)

106. enoyl-[acyl-carrier-protein] reductase (NADH) (n-C8:0), EC 1.3.1.9
   H+ + NADH + trans-Oct-2-enoyl-[acyl-carrier protein] -> NAD+ + Octanoyl-ACP (n-C8:0ACP)  (cytosol)
   Genes: SEEM19N_RS01490

107. 3-oxoacyl-[acyl-carrier-protein] synthase (n-C10:0), EC 2.3.1.41
   H+ + Malonyl-[acyl-carrier protein] + Octanoyl-ACP (n-C8:0ACP) -> 3-Oxodecanoyl-[acyl-carrier protein] + acyl carrier protein + CO2  (cytosol)
   Genes: (SEEM19N_RS14910 and SEEM19N_RS14890) or SEEM19N_RS11095

108. 3-oxoacyl-[acyl-carrier-protein] reductase (n-C10:0), EC 1.1.1.100
   3-Oxodecanoyl-[acyl-carrier protein] + H+ + NADPH <-> (R)-3-Hydroxydecanoyl-[acyl-carrier protein] + NADP+  (cytosol)
   Genes: SEEM19N_RS14900

109. 3-hydroxyacyl-[acyl-carrier-protein] dehydratase (n-C10:0), EC 4.2.1.59
   (R)-3-Hydroxydecanoyl-[acyl-carrier protein] -> H2O + trans-Dec-2-enoyl-[acyl-carrier protein]  (cytosol)

110. enoyl-[acyl-carrier-protein] reductase (NADH) (n-C10:0), EC 1.3.1.9
   H+ + NADH + trans-Dec-2-enoyl-[acyl-carrier protein] -> Decanoyl-ACP (n-C10:0ACP) + NAD+  (cytosol)
   Genes: SEEM19N_RS01490

111. 3-oxoacyl-[acyl-carrier-protein] synthase (n-C12:0), EC 2.3.1.41
   Decanoyl-ACP (n-C10:0ACP) + H+ + Malonyl-[acyl-carrier protein] -> 3-Oxododecanoyl-[acyl-carrier protein] + acyl carrier protein + CO2  (cytosol)
   Genes: (SEEM19N_RS14910 and SEEM19N_RS14890) or SEEM19N_RS11095

112. 3-oxoacyl-[acyl-carrier-protein] reductase (n-C12:0), EC 1.1.1.100
   3-Oxododecanoyl-[acyl-carrier protein] + H+ + NADPH <-> (R)-3-Hydroxydodecanoyl-[acyl-carrier protein] + NADP+  (cytosol)
   Genes: SEEM19N_RS14900

113. 3-hydroxyacyl-[acyl-carrier-protein] dehydratase (n-C12:0), EC 4.2.1.59
   (R)-3-Hydroxydodecanoyl-[acyl-carrier protein] -> H2O + trans-Dodec-2-enoyl-[acyl-carrier protein]  (cytosol)

114. enoyl-[acyl-carrier-protein] reductase (NADH) (n-C12:0), EC 1.3.1.9
   H+ + NADH + trans-Dodec-2-enoyl-[acyl-carrier protein] -> Dodecanoyl-ACP (n-C12:0ACP) + NAD+  (cytosol)
   Genes: SEEM19N_RS01490

115. 3-oxoacyl-[acyl-carrier-protein] synthase (n-C14:0), EC 2.3.1.41
   Dodecanoyl-ACP (n-C12:0ACP) + H+ + Malonyl-[acyl-carrier protein] -> 3-Oxotetradecanoyl-[acyl-carrier protein] + acyl carrier protein + CO2  (cytosol)
   Genes: (SEEM19N_RS14890 and SEEM19N_RS14910) or SEEM19N_RS11095

116. 3-oxoacyl-[acyl-carrier-protein] reductase (n-C14:0), EC 1.1.1.100
   3-Oxotetradecanoyl-[acyl-carrier protein] + H+ + NADPH <-> (R)-3-Hydroxytetradecanoyl-[acyl-carrier protein] + NADP+  (cytosol)
   Genes: SEEM19N_RS14900

117. 3-hydroxyacyl-[acyl-carrier-protein] dehydratase (n-C14:0), EC 4.2.1.59
   (R)-3-Hydroxytetradecanoyl-[acyl-carrier protein] -> H2O + trans-Tetradec-2-enoyl-[acyl-carrier protein]  (cytosol)

118. enoyl-[acyl-carrier-protein] reductase (NADH) (n-C14:0), EC 1.3.1.9
   H+ + NADH + trans-Tetradec-2-enoyl-[acyl-carrier protein] -> Myristoyl-ACP (n-C14:0ACP) + NAD+  (cytosol)
   Genes: SEEM19N_RS01490

119. 3-oxoacyl-[acyl-carrier-protein] synthase (n-C16:0), EC 2.3.1.41
   H+ + Malonyl-[acyl-carrier protein] + Myristoyl-ACP (n-C14:0ACP) -> 3-Oxohexadecanoyl-[acyl-carrier protein] + acyl carrier protein + CO2  (cytosol)
   Genes: (SEEM19N_RS14890 and SEEM19N_RS14910) or SEEM19N_RS11095

120. 3-oxoacyl-[acyl-carrier-protein] reductase (n-C16:0), EC 1.1.1.100
   3-Oxohexadecanoyl-[acyl-carrier protein] + H+ + NADPH <-> R-3-hydroxypalmitoyl-[acyl-carrier protein] + NADP+  (cytosol)
   Genes: SEEM19N_RS14900

121. 3-hydroxyacyl-[acyl-carrier-protein] dehydratase (n-C16:0), EC 4.2.1.59
   R-3-hydroxypalmitoyl-[acyl-carrier protein] -> H2O + trans-Hexadec-2-enoyl-[acyl-carrier protein]  (cytosol)

122. enoyl-[acyl-carrier-protein] reductase (NADH) (n-C16:0), EC 1.3.1.9
   H+ + NADH + trans-Hexadec-2-enoyl-[acyl-carrier protein] -> NAD+ + Palmitoyl-ACP (n-C16:0ACP)  (cytosol)
   Genes: SEEM19N_RS01490

123. 3-oxoacyl-[acyl-carrier-protein] synthase (n-C18:0), EC 2.3.1.41
   H+ + Malonyl-[acyl-carrier protein] + Palmitoyl-ACP (n-C16:0ACP) -> 3-Oxooctadecanoyl-[acyl-carrier protein] + acyl carrier protein + CO2  (cytosol)
   Genes: SEEM19N_RS14910 and SEEM19N_RS14890

124. 3-oxoacyl-[acyl-carrier-protein] reductase (n-C18:0), EC 1.1.1.100
   3-Oxooctadecanoyl-[acyl-carrier protein] + H+ + NADPH <-> (R)-3-Hydroxyoctadecanoyl-[acyl-carrier protein] + NADP+  (cytosol)
   Genes: SEEM19N_RS14900

125. 3-hydroxyacyl-[acyl-carrier-protein] dehydratase (n-C18:0), EC 4.2.1.59
   (R)-3-Hydroxyoctadecanoyl-[acyl-carrier protein] -> H2O + trans-octadec-2-enoyl-[acyl-carrier protein]  (cytosol)

126. enoyl-[acyl-carrier-protein] reductase (NADH) (n-C18:0), EC 1.3.1.9
   H+ + NADH + trans-octadec-2-enoyl-[acyl-carrier protein] -> NAD+ + Octadecanoyl-ACP (n-C18:0ACP)  (cytosol)
   Genes: SEEM19N_RS01490

127. Palmitoyl Coenzyme A Hydrolase
   docosanoylcoa + H2O <-> CoA + Behenic acid + H+  (cytosol)
   Genes: SEEM19N_RS04630 or WP_000425498.1

128. Palmitoyl Coenzyme A Hydrolase, EC 3.1.2.2
   H2O + tetracosanoyl-CoA (n-C24:0CoA) <-> CoA + H+ + lignocerate  (cytosol)
   Genes: WP_000425498.1 or SEEM19N_RS04630

129. RE3237
   H2O + nervonyl coenzyme A <-> CoA + H+ + nervonate  (cytosol)
   Genes: WP_000425498.1 or SEEM19N_RS04630

130. RE3238
   11-cis-eicosenoyl-CoA + H2O <-> Eicosenoic acid + CoA + H+  (cytosol)
   Genes: WP_000425498.1 or SEEM19N_RS04630

131. RE3239
   cis-13-docosenoyl-CoA + H2O <-> CoA + docosenoic acid (C22:1) + H+  (cytosol)
   Genes: WP_000425498.1 or SEEM19N_RS04630

Genes: SEEM19N_RS14900, SEEM19N_RS14910, SEEM19N_RS14890, SEEM19N_RS11095, SEEM19N_RS01490, SEEM19N_RS11045, SEEM19N_RS20515, WP_000758418.1, SEEM19N_RS03805, SEEM19N_RS04630, WP_000425498.1